One subsystem of AGORA2 Staphylococcus aureus M0934, a genome-scale metabolic model of Staphylococcus aureus M0934, version 2.01: 3 reactions and 4 genes.

- NAD+ + Prephenate -> 3-(4-hydroxyphenyl)pyruvate + CO2 + NADH in the cytosol. prephenate dehydrogenase (EC 1.3.1.12), encoded by 1158701.3.2364_15.peg. MetaNetX MNXR4402.
- 2-Oxoglutarate + L-tyrosine <-> 3-(4-hydroxyphenyl)pyruvate + L-glutamate in the cytosol. Tyrosine Transaminase (EC 2.6.1.1, 2.6.1.5, 2.6.1.57, 2.6.1.9), encoded by 1158701.3.1707_17.peg or 1158701.3.271_21.peg. KEGG R00734; MetaNetX MNXR105000.
- NADP+ + Prephenate -> 3-(4-hydroxyphenyl)pyruvate + CO2 + NADPH in the cytosol. PrephenateNADP+ oxidoreductase(decarboxylating) (EC 1.3.1.13), encoded by U3O_RS16060. MetaNetX MNXR4403.

Genes: 1158701.3.2364_15.peg, U3O_RS16060, 1158701.3.1707_17.peg, 1158701.3.271_21.peg

Subsystem: Tyrosine metabolism